Cardiolipin Biosynthesis CL(16:0/18:2(9Z,11Z)/18:2(9Z,11Z)/23:0) (SMP0206366)

Organism: Homo sapiens
Category: Metabolic

Summary
Cardiolipin (CL) is an important component of the inner mitochondrial membrane where it constitutes about 20% of the total lipid composition. It is essential for the optimal function of numerous enzymes that are involved in mitochondrial energy metabolism (Wikipedia). Cardiolipin biosynthesis occurs mainly in the mitochondria, but there also exists an alternative synthesis route for CDP-diacylglycerol that takes place in the endoplasmic reticulum. This second route may supplement this pathway. All membrane-localized enzymes are coloured dark green in the image. First, dihydroxyacetone phosphate (or glycerone phosphate) from glycolysis is used by the cytosolic enzyme glycerol-3-phosphate dehydrogenase [NAD(+)] to synthesize sn-glycerol 3-phosphate. Second, the mitochondrial outer membrane enzyme glycerol-3-phosphate acyltransferase esterifies an acyl-group to the sn-1 position of sn-glycerol 3-phosphate to form 1-acyl-sn-glycerol 3-phosphate (lysophosphatidic acid or LPA). Third, the enzyme 1-acyl-sn-glycerol-3-phosphate acyltransferase converts LPA into phosphatidic acid (PA or 1,2-diacyl-sn-glycerol 3-phosphate) by esterifying an acyl-group to the sn-2 position of the glycerol backbone. PA is then transferred to the inner mitochondrial membrane to continue cardiolipin synthesis. Fourth, magnesium-dependent phosphatidate cytidylyltransferase catalyzes the conversion of PA into CDP-diacylglycerol. Fifth, CDP-diacylglycerol--glycerol-3-phosphate 3-phosphatidyltransferase synthesizes phosphatidylglycerophosphate (PGP). Sixth, phosphatidylglycerophosphatase and protein-tyrosine phosphatase dephosphorylates PGP to form phosphatidylglycerol (PG). Last, cardiolipin synthase catalyzes the synthesis of cardiolipin by transferring a phosphatidyl group from a second CDP-diacylglycerol to PG. It requires a divalent metal cation cofactor.

References
PMID 16678169, PMID 21173190, PMID 22409430, PMID 16460752, PMID 24549054, PMID 7772607, PMID 14702039, PMID 17974005